Cardiolipin Biosynthesis CL(8:0/16:0/20:0/a-25:0) (SMP0234467)

Organism: Homo sapiens
Category: Metabolite Pathway / Metabolic

Summary:
Cardiolipin (CL) is an important component of the inner mitochondrial membrane where it constitutes about 20% of the total lipid composition. It is essential for the optimal function of numerous enzymes that are involved in mitochondrial energy metabolism (Wikipedia). Cardiolipin biosynthesis occurs mainly in the mitochondria, but there also exists an alternative synthesis route for CDP-diacylglycerol that takes place in the endoplasmic reticulum. This second route may supplement this pathway. All membrane-localized enzymes are coloured dark green in the image. First, dihydroxyacetone phosphate (or glycerone phosphate) from glycolysis is used by the cytosolic enzyme glycerol-3-phosphate dehydrogenase [NAD(+)] to synthesize sn-glycerol 3-phosphate. Second, the mitochondrial outer membrane enzyme glycerol-3-phosphate acyltransferase esterifies an acyl-group to the sn-1 position of sn-glycerol 3-phosphate to form 1-acyl-sn-glycerol 3-phosphate (lysophosphatidic acid or LPA). Third, the enzyme 1-acyl-sn-glycerol-3-phosphate acyltransferase converts LPA into phosphatidic acid (PA or 1,2-diacyl-sn-glycerol 3-phosphate) by esterifying an acyl-group to the sn-2 position of the glycerol backbone. PA is then transferred to the inner mitochondrial membrane to continue cardiolipin synthesis. Fourth, magnesium-dependent phosphatidate cytidylyltransferase catalyzes the conversion of PA into CDP-diacylglycerol. Fifth, CDP-diacylglycerol--glycerol-3-phosphate 3-phosphatidyltransferase synthesizes phosphatidylglycerophosphate (PGP). Sixth, phosphatidylglycerophosphatase and protein-tyrosine phosphatase dephosphorylates PGP to form phosphatidylglycerol (PG). Last, cardiolipin synthase catalyzes the synthesis of cardiolipin by transferring a phosphatidyl group from a second CDP-diacylglycerol to PG. It requires a divalent metal cation cofactor.

Reactions among these elements:
1. Dihydroxyacetone phosphate + NADH => Glycerol 3-phosphate + NAD; catalysed by Glycerol-3-phosphate dehydrogenase [NAD(+)], cytoplasmic (GPD1)
2. Octanoyl-CoA + Glycerol 3-phosphate => Coenzyme A + LysoPA(8:0/0:0); catalysed by Glycerol-3-phosphate acyltransferase (GPAM)

Proteins:
Glycerol-3-phosphate dehydrogenase [NAD(+)], cytoplasmic (GPD1, P21695); 1-Acyl-sn-glycerol-3-phosphate acyltransferase epsilon (AGPAT5, Q9NUQ2); Phosphatidate cytidylyltransferase 2 (CDS2, O95674); CDP-diacylglycerol--glycerol-3-phosphate 3-phosphatidyltransferase, mitochondrial (PGS1, Q32NB8); Phosphatidylglycerophosphatase and protein-tyrosine phosphatase 1 (PTPMT1, Q8WUK0); Cardiolipin synthase (CRLS1, Q9UJA2); Glycerol-3-phosphate acyltransferase

Genes in the diagram:
GPAM

Metabolites:
Coenzyme A; Cytidine monophosphate; Cytidine triphosphate; Dihydroxyacetone phosphate; Glycerol 3-phosphate; Hydrogen Ion; LysoPA(8:0/0:0); NAD; NADH; Octanoyl-CoA; PA(8:0/16:0); PG(16:0/16:0); Phosphate; Pyrophosphate; Water

References:
PMID 16678169, PMID 21173190, PMID 22409430, PMID 16460752, PMID 24549054, PMID 7772607, PMID 14702039, PMID 17974005